Reactions with no subsystem in Bacillus subtilis subsp. subtilis str. 168 (part 5 of 6)
Subsystem of Bacillus subtilis subsp. subtilis str. 168 SEED model (ModelSEED/ProjectNotebooks), a genome-scale metabolic model of Bacillus subtilis subsp. subtilis str. 168. It holds 889 reactions and 589 genes.

586. Biotin ABC transporter (rxn05223)
   H2O [cytosol] + ATP [cytosol] + BIOT [extracellular] → ADP [cytosol] + Phosphate [cytosol] + H+ [cytosol] + BIOT [cytosol]
   Genes: (peg.1037) or (peg.3209)

587. NADH dehydrogenase (ubiquinone-8 ) (rxn08975), EC 1.6.5.3
   NADH + H+ + Ubiquinone-8 → NAD + Ubiquinol-8  (cytosol)
   Genes: (peg.1230) or (peg.183) or (peg.3216) or (peg.3226)

588. Dipeptide transport via ABC system (gly-glu) (rxn05534)
   H2O [cytosol] + ATP [cytosol] + gly-glu-L [extracellular] → ADP [cytosol] + Phosphate [cytosol] + H+ [cytosol] + gly-glu-L [cytosol]
   Genes: (peg.1059) or (peg.1137 and peg.1138 and peg.1139 and peg.1141) or (peg.1144 and peg.1145 and peg.1146 and peg.1147 and peg.1148) or (peg.1295 and peg.1296 and peg.1297 and peg.1298) or (peg.1302)

589. manganese transport in via proton symport (rxn05618), EC 2.A.55.-.-
   Mn2+ [extracellular] + H+ [extracellular] → Mn2+ [cytosol] + H+ [cytosol]
   Genes: peg.436

590. formate transport in via proton symport (rxn05559)
   Formate [extracellular] + H+ [extracellular] ⇌ Formate [cytosol] + H+ [cytosol]
   Genes: peg.2723

591. Formate:NAD+ oxidoreductase (rxn00371), EC 1.2.1.2
   NAD + Formate → NADH + CO2  (cytosol)
   Genes: (peg.1217) or (peg.1861) or (peg.2725) or (peg.3678) or (peg.4099)

592. Urea-1-carboxylate amidohydrolase (rxn00002), EC 3.5.1.54
   H2O + 3 H+ + Allophanate → 2 CO2 + 2 NH3  (cytosol)
   Genes: peg.409

593. Manganese-ABC transport (rxn05149), EC 3.6.3.35, 3.A.1.15.-, 7.2.2.c
   H2O [cytosol] + ATP [cytosol] + Mn2+ [extracellular] → ADP [cytosol] + Phosphate [cytosol] + Mn2+ [cytosol] + H+ [cytosol]
   Genes: peg.3077 and peg.3078 and peg.3079 and peg.3080

594. molybdate transport via ABC system (rxn05619), EC 3.6.3.29, 3.A.1.8.-
   H2O [cytosol] + ATP [cytosol] + Molybdate [extracellular] → ADP [cytosol] + Phosphate [cytosol] + H+ [cytosol] + Molybdate [cytosol]
   Genes: peg.3343 and peg.3344 and peg.3345

595. glucuronate transport in via proton symport (rxn05574), EC 2.A.1.14.-
   H+ [extracellular] + Glucuronate [extracellular] ⇌ H+ [cytosol] + Glucuronate [cytosol]
   Genes: peg.1237

596. sulfoacetate transport via ABC system (rxn05656)
   H2O [cytosol] + ATP [cytosol] + Sulfoacetate [extracellular] → ADP [cytosol] + Phosphate [cytosol] + H+ [cytosol] + Sulfoacetate [cytosol]
   Genes: peg.882 and peg.883 and peg.884

597. (S)-3-Hydroxyhexadecanoyl-CoA:NAD+ oxidoreductase (rxn03239), EC 1.1.1.35
   NAD + (S)-3-Hydroxyhexadecanoyl-CoA ⇌ NADH + H+ + 3-Oxopalmitoyl-CoA  (cytosol)
   Genes: (peg.2420) or (peg.3289)

598. sodium transport out via ABC system (rxn05622), EC 3.6.3.7, 7.2.2.1, 7.2.2.3
   H2O [cytosol] + ATP [cytosol] + Na+ [cytosol] → ADP [cytosol] + Phosphate [cytosol] + H+ [cytosol] + Na+ [extracellular]
   Genes: peg.276 and peg.277

599. D-serine transport in/out via proton symport (rxn05649), EC 2.A.3.1.-
   H+ [extracellular] + D-Serine [extracellular] ⇌ H+ [cytosol] + D-Serine [cytosol]
   Genes: (peg.2712) or (peg.562)

600. (R,R)-Tartrate carboxy-lyase (rxn01285), EC 4.1.1.73
   H+ + Tartrate → CO2 + Glycerate  (cytosol)
   Genes: peg.401

601. (R)-Glycerate:NADP+ oxidoreductase (rxn01281), EC 1.1.1.60
   NADP + Glycerate ⇌ NADPH + H+ + Tartronate semialdehyde  (cytosol)
   Genes: peg.1398

602. Uridine ion-coupled transport (rxn05199)
   H+ [extracellular] + Uridine [extracellular] ⇌ H+ [cytosol] + Uridine [cytosol]
   Genes: (peg.3224 and peg.3907) or (peg.3907 and peg.3946)

603. Uridine:orthophosphate ribosyltransferase (rxn01366), EC 2.4.2.3
   Phosphate + H+ + Uridine ⇌ Uracil + Ribose 1-phosphate  (cytosol)
   Genes: peg.3945

604. Uracil ion-coupled transport (rxn05197), EC 2.A.40.-.-
   H+ [extracellular] + Uracil [extracellular] ⇌ H+ [cytosol] + Uracil [cytosol]
   Genes: (peg.1550) or (peg.3654)

605. Nicotinate D-ribonucleoside:orthophosphate ribosyltransferase (rxn01647), EC 2.4.2.1
   Phosphate + Nicotinate D-ribonucleoside ⇌ Niacin + Ribose 1-phosphate  (cytosol)
   Genes: (peg.1967) or (peg.2354)

606. N-Ribosylnicotinamide:orthophosphate ribosyltransferase (rxn01646), EC 2.4.2.1
   Phosphate + N-Ribosylnicotinamide ⇌ Nicotinamide + Ribose 1-phosphate  (cytosol)
   Genes: (peg.1967) or (peg.2354)

607. ATP:nicotinamide-nucleotide adenylyltransferase (rxn00105), EC 2.7.7.1
   ATP + Nicotinamide ribonucleotide ⇌ NAD + PPi  (cytosol)
   Genes: peg.2567

608. L-Histidine-ABC transport (rxn05164), EC 3.6.3.21
   H2O [cytosol] + ATP [cytosol] + L-Histidine [extracellular] → ADP [cytosol] + Phosphate [cytosol] + H+ [cytosol] + L-Histidine [cytosol]
   Genes: peg.2937

609. potassium transport out via proton antiport (rxn05596), EC 2.A.37.-.-
   H+ [extracellular] + K+ [cytosol] ⇌ H+ [cytosol] + K+ [extracellular]
   Genes: (peg.1352) or (peg.1453) or (peg.2666) or (peg.3112 and peg.3113)

610. (S)-Hydroxyoctanoyl-CoA:NAD+ oxidoreductase (rxn03246), EC 1.1.1.35
   NAD + (S)-Hydroxyoctanoyl-CoA ⇌ NADH + H+ + 3-Oxooctanoyl-CoA  (cytosol)
   Genes: (peg.2420) or (peg.3289)

611. 4-Nitrophenyl phosphate phosphohydrolase (rxn02166), EC 3.1.3.1
   H2O + 4-Nitrophenyl phosphate → Phosphate + H+ + PNP  (cytosol)
   Genes: (peg.574) or (peg.941)

612. FACOAL150(anteiso) (rxn05248), EC 6.2.1.3
   ATP + CoA + H+ + fa4 → PPi + AMP + fa4coa  (cytosol)
   Genes: (peg.1027) or (peg.1036) or (peg.1720) or (peg.1829) or (peg.2859) or (peg.417)

613. (S)-3-hydroxyacyl-CoA:NAD+ oxidoreductase (rxn04750), EC 1.1.1.35
   NAD + (3S)-3-Hydroxyadipyl-CoA ⇌ NADH + H+ + 3-Oxoadipyl-CoA  (cytosol)
   Genes: (peg.2420) or (peg.3289)

614. (S)-3-Hydroxydodecanoyl-CoA:NAD+ oxidoreductase (rxn03242), EC 1.1.1.35
   NAD + (S)-3-Hydroxydodecanoyl-CoA ⇌ NADH + H+ + 3-Oxododecanoyl-CoA  (cytosol)
   Genes: (peg.2420) or (peg.3289)

615. 4-Aminobutyraldehyde:NAD+ oxidoreductase (rxn01459), EC 1.2.1.3
   H2O + NADP + 4-Aminobutanal ⇌ NADPH + 2 H+ + GABA  (cytosol)
   Genes: (peg.1936) or (peg.3801) or (peg.3888) or (peg.3991) or (peg.735)

616. 4-aminobutanal:NAD+ 1-oxidoreductase (rxn01851), EC 1.2.1.3
   H2O + NAD + 4-Aminobutanal ⇌ NADH + 2 H+ + GABA  (cytosol)
   Genes: (peg.1936) or (peg.3801) or (peg.3888) or (peg.3991) or (peg.735)

617. 4-aminobutyrate transport in via proton symport (rxn05564)
   H+ [extracellular] + GABA [extracellular] ⇌ H+ [cytosol] + GABA [cytosol]
   Genes: peg.631

618. Dipeptide transport via ABC system (cgly) (rxn05539), EC 3.6.3.23, 3.A.1.5.-
   H2O [cytosol] + ATP [cytosol] + Cys-Gly [extracellular] → ADP [cytosol] + Phosphate [cytosol] + H+ [cytosol] + Cys-Gly [cytosol]
   Genes: (peg.1059) or (peg.1137 and peg.1138 and peg.1139 and peg.1141) or (peg.1144 and peg.1145 and peg.1146 and peg.1147 and peg.1148) or (peg.1295 and peg.1296 and peg.1297 and peg.1298) or (peg.1302)

619. palmitoyl-UDP-glucosyltransferase (monoglucosyl) (rxn10280)
   UDP-glucose + 1,2-Diacyl-sn-glycerol dihexadecanoyl ⇌ UDP + Monoglucosyl-1,2 dipalmitoylglycerol  (cytosol)
   Genes: peg.2198

620. palmitoyl-UDP-glucosyltransferase (diglucosyl) (rxn10271)
   UDP-glucose + Monoglucosyl-1,2 dipalmitoylglycerol ⇌ UDP + Diglucosyl-1,2 dipalmitoylglycerol  (cytosol)
   Genes: peg.2198

621. palmitoyl-lipoteichoic acid synthesis (n=24), linked, unsubstituted (rxn10289), EC 2.7.8.12
   24 CDPglycerol + Diglucosyl-1,2 dipalmitoylglycerol ⇌ 24 CMP + Palmitoyllipoteichoic acid (n=24), linked, unsubstituted  (cytosol)
   Genes: peg.3579

622. palmitoyl-lipoteichoic acid synthesis (n=24), unlinked, D-alanine substituted (rxn10316)
   24 ATP + 24 D-Alanine + Palmitoyllipoteichoic acid (n=24), linked, unsubstituted → 24 PPi + 24 AMP + Palmitoyllipoteichoic acid (n=24), linked, D-alanine substituted  (cytosol)
   Genes: peg.3858

623. palmitoyl-lipoteichoic acid synthesis (n=24), linked, N-acetylglucosamine substituted (rxn10307), EC 2.7.8.-
   24 UDP-N-acetylglucosamine + Palmitoyllipoteichoic acid (n=24), linked, unsubstituted ⇌ 24 UDP + Palmitoyllipoteichoic acid (n=24), linked, N-acetyl-D-glucosamine  (cytosol)
   Genes: peg.3559

624. palmitoyl-lipoteichoic acid synthesis (n=24), linked, glucose substituted (rxn10298), EC 2.4.1.52
   24 UDP-glucose + Palmitoyllipoteichoic acid (n=24), linked, unsubstituted ⇌ 24 UDP + Palmitoyllipoteichoic acid (n=24), linked, glucose substituted  (cytosol)
   Genes: peg.3580

625. menauinol oxidase (7:2 protons) (rxn10046)
   0.5 O2 [cytosol] + 4 H+ [cytosol] + mql7 [cytosol] → H2O [cytosol] + 4 H+ [extracellular] + Menaquinone 7 [cytosol]
   Genes: peg.3819 and peg.3820 and peg.3821 and peg.3822

626. cytochrome-c reductase (menaquinol 7: 3 protons) (rxn10044), EC 1.10.2.2
   H+ [cytosol] + 2 Cytochrome c3+ [cytosol] + mql7 [cytosol] ⇌ 3 H+ [extracellular] + 2 Cytochrome c2+ [cytosol] + Menaquinone 7 [cytosol]
   Genes: peg.2258 and peg.2259 and peg.2260

627. cytochrome-c oxidase (H+/e- = 2) (rxn10043), EC 1.9.3.1
   0.5 O2 [cytosol] + 6 H+ [cytosol] + 2 Cytochrome c2+ [cytosol] ⇌ H2O [cytosol] + 4 H+ [extracellular] + 2 Cytochrome c3+ [cytosol]
   Genes: peg.1491 and peg.1492 and peg.1493 and peg.1494

628. Arsenate transporter (rxn05506)
   Arsenate [cytosol] → Arsenate [extracellular]
   Genes: (peg.3610) or (peg.534)

629. tartrate dehydrogenase (rxn04143), EC 1.1.1.93
   NAD + Tartrate ⇌ NADH + H+ + Oxaloglycolate  (cytosol)
   Genes: peg.401

630. meso-Tartaric acid:NAD+ oxidoreductase (rxn01847), EC 1.1.1.93
   NAD + meso-Tartrate ⇌ NADH + H+ + Oxaloglycolate  (cytosol)
   Genes: peg.401

631. heptosyltransferase IV (LPS core synthesis) (rxn08713), EC 2.4.1.56
   ADP-L-glycero-D-manno-heptose + glucosyl-glucosyl-galactosyl-glucosyl-inner core oligosaccharide lipid A ⇌ ADP + core oligosaccharide lipid A  (cytosol)
   Genes: (peg.3091) or (peg.3094)

632. FACOAL150(ISO) (rxn05249), EC 6.2.1.3
   ATP + CoA + H+ + fa3 → PPi + AMP + fa3coa  (cytosol)
   Genes: (peg.1027) or (peg.1036) or (peg.1720) or (peg.1829) or (peg.2859) or (peg.417)

633. Crotono-betaine ABC transport (rxn05192)
   H2O [cytosol] + ATP [cytosol] + crotonobetaine [extracellular] → ADP [cytosol] + Phosphate [cytosol] + H+ [cytosol] + crotonobetaine [cytosol]
   Genes: peg.299 and peg.300 and peg.301

634. Choline ABC transport (rxn05184)
   H2O [cytosol] + ATP [cytosol] + Choline sulfate [extracellular] → ADP [cytosol] + Phosphate [cytosol] + H+ [cytosol] + Choline sulfate [cytosol]
   Genes: (peg.3376 and peg.3377 and peg.3378 and peg.3379) or (peg.3386 and peg.3387 and peg.3388 and peg.3389)

635. rxn03931, EC 3.7.1.-
   H2O + DKDI → H+ + DKH  (cytosol)
   Genes: peg.3978

636. Thymidine ion-coupled transport (rxn05200)
   H+ [extracellular] + Thymidine [extracellular] ⇌ H+ [cytosol] + Thymidine [cytosol]
   Genes: (peg.3224 and peg.3907) or (peg.3907 and peg.3946)

637. 4-oxalocrotonate tautomerase (rxn02788), EC 5.3.2.-
   2-Hydroxymuconate ⇌ 4-Oxalocrotonate  (cytosol)
   Genes: peg.3760

638. Octaprenyl-hydroxybenzoate decarboxylase (rxn03393), EC 4.1.1.-
   H+ + 3-Octaprenyl-4-hydroxybenzoate → CO2 + 2-Octaprenylphenol  (cytosol)
   Genes: peg.364

639. trans,trans-Farnesyl-diphosphate:isopentenyl-diphosphate (rxn01486), EC 2.5.1.29
   Isopentenyldiphosphate + Farnesyldiphosphate → PPi + Geranylgeranyl diphosphate  (cytosol)
   Genes: peg.2278 and peg.2280

640. Geranylgeranyl-diphosphate:geranylgeranyl-diphosphate (rxn01489), EC 2.5.1.32
   2 Geranylgeranyl diphosphate → PPi + Prephytoene diphosphate  (cytosol)
   Genes: peg.1080

641. prephytoene diphosphate:geranylgeranyl-diphosphate (rxn05031), EC 2.5.1.32
   Prephytoene diphosphate → PPi + Phytoene  (cytosol)
   Genes: peg.1080

642. prephytoene diphosphate:geranylgeranyl-diphosphate (rxn02945), EC 2.5.1.32
   Prephytoene diphosphate → PPi + 15-cis-Phytoene  (cytosol)
   Genes: peg.1080

643. GGTT (rxn05287), EC 2.5.1.81
   Isopentenyldiphosphate + Geranylgeranyl diphosphate → PPi + pendp  (cytosol)
   Genes: peg.2278 and peg.2280

644. PPTT (rxn03892), EC 2.5.1.33
   Isopentenyldiphosphate + pendp → PPi + all-trans-Hexaprenyl diphosphate  (cytosol)
   Genes: peg.2278 and peg.2280

645. trans-hexaprenyltranstransferase (rxn03891), EC 2.5.1.30
   Isopentenyldiphosphate + all-trans-Hexaprenyl diphosphate → PPi + all-trans-Heptaprenyl diphosphate  (cytosol)
   Genes: peg.2278 and peg.2280

646. rxn12008, EC 2.5.1.-
   Isopentenyldiphosphate + all-trans-Heptaprenyl diphosphate → PPi + Farnesylfarnesylgeraniol  (cytosol)
   Genes: INITIAL GAP FILLING

647. 1,4-dihydroxy-2-naphthoate octaprenyltransferase (rxn08333), EC 2.5.1.74
   H+ + 1-4-Dihydroxy-2-naphthoate + Farnesylfarnesylgeraniol → CO2 + PPi + 2-Demethylmenaquinol 8  (cytosol)
   Genes: peg.3854

648. Potassium uptake (rxn05206), EC 1.A.1.-.-
   K+ [extracellular] ⇌ K+ [cytosol]
   Genes: (peg.1423) or (peg.794)

649. ethanesulfonate transport via ABC system (rxn05552)
   H2O [cytosol] + ATP [cytosol] + ethanesulfonate [extracellular] → ADP [cytosol] + Phosphate [cytosol] + H+ [cytosol] + ethanesulfonate [cytosol]
   Genes: peg.882 and peg.883 and peg.884

650. Carbonic acid hydro-lyase (rxn00102), EC 4.2.1.1
   H+ + H2CO3 ⇌ H2O + CO2  (cytosol)
   Genes: (peg.3072) or (peg.3473)

651. Dipeptide transport via ABC system (ala-glu) (rxn05541), EC 3.A.1.5.-
   H2O [cytosol] + ATP [cytosol] + ala-L-glu-L [extracellular] → ADP [cytosol] + Phosphate [cytosol] + H+ [cytosol] + ala-L-glu-L [cytosol]
   Genes: (peg.1059) or (peg.1137 and peg.1138 and peg.1139 and peg.1141) or (peg.1144 and peg.1145 and peg.1146 and peg.1147 and peg.1148) or (peg.1295 and peg.1296 and peg.1297 and peg.1298) or (peg.1302)

652. Dipeptide transport via ABC system (gly-gln) (rxn05547), EC 3.6.3.23, 3.A.1.5.-
   H2O [cytosol] + ATP [cytosol] + Gly-Gln [extracellular] → ADP [cytosol] + Phosphate [cytosol] + H+ [cytosol] + Gly-Gln [cytosol]
   Genes: (peg.1059) or (peg.1137 and peg.1138 and peg.1139 and peg.1141) or (peg.1144 and peg.1145 and peg.1146 and peg.1147 and peg.1148) or (peg.1295 and peg.1296 and peg.1297 and peg.1298) or (peg.1302)

653. L-Methionine ABC transport (rxn05219), EC 3.6.3.22
   H2O [cytosol] + ATP [cytosol] + L-Methionine [extracellular] → ADP [cytosol] + Phosphate [cytosol] + L-Methionine [cytosol] + H+ [cytosol]
   Genes: (peg.3045) or (peg.3278 and peg.3279 and peg.3280) or (peg.911)

654. Branched chain amino acid:H+ symporter (Isoleucine) (rxn05244)
   H+ [extracellular] + L-Isoleucine [extracellular] ⇌ H+ [cytosol] + L-Isoleucine [cytosol]
   Genes: (peg.2671 and peg.2672 and peg.2673) or (peg.2963)

655. ATP:D-ribulose 5-phosphotransferase (rxn01114), EC 2.7.1.16
   ATP + D-Ribulose ⇌ ADP + D-Ribulose5-phosphate  (cytosol)
   Genes: peg.2882

656. isotetradecanoyl-UDP-glucosyltransferase (monoglucosyl) (rxn10285)
   UDP-glucose + 1,2-Diisotetradecanoyl-sn-glycerol ⇌ UDP + Monoglucosyl-1,2 diisotetradecanoylglycerol  (cytosol)
   Genes: peg.2198

657. isotetradecanoyl-UDP-glucosyltransferase (diglucosyl) (rxn10276)
   UDP-glucose + Monoglucosyl-1,2 diisotetradecanoylglycerol ⇌ UDP + Diglucosyl-1,2 diisotetradecanoylglycerol  (cytosol)
   Genes: peg.2198

658. isotetradecanoyl-lipoteichoic acid synthesis (n=24), linked, unsubstituted (rxn10294), EC 2.7.8.12
   24 CDPglycerol + Diglucosyl-1,2 diisotetradecanoylglycerol ⇌ 24 CMP + Isotetradecanoyllipoteichoic acid (n=24), linked, unsubstituted  (cytosol)
   Genes: peg.3579

659. isotetradecanoyl-lipoteichoic acid synthesis (n=24), linked, N-acetylglucosamine substituted (rxn10312), EC 2.7.8.-
   24 UDP-N-acetylglucosamine + Isotetradecanoyllipoteichoic acid (n=24), linked, unsubstituted ⇌ 24 UDP + Isotetradecanoyllipoteichoic acid (n=24), linked, N-acetyl-D-glucosamine  (cytosol)
   Genes: peg.3559

660. isotetradecanoyl-lipoteichoic acid synthesis (n=24), unlinked, D-alanine substituted (rxn10321)
   24 ATP + 24 D-Alanine + Isotetradecanoyllipoteichoic acid (n=24), linked, unsubstituted → 24 PPi + 24 AMP + Isotetradecanoyllipoteichoic acid (n=24), linked, D-alanine substituted  (cytosol)
   Genes: peg.3858

661. isotetradecanoyl-lipoteichoic acid synthesis (n=24), linked, glucose substituted (rxn10303), EC 2.4.1.52
   24 UDP-glucose + Isotetradecanoyllipoteichoic acid (n=24), linked, unsubstituted ⇌ 24 UDP + Isotetradecanoyllipoteichoic acid (n=24), linked, glucose substituted  (cytosol)
   Genes: peg.3580

662. ATP:L-rhamnulose 1-phosphotransferase (rxn01390), EC 2.7.1.5
   ATP + L-Lyxulose ⇌ ADP + L-Xylulose 1-phosphate  (cytosol)
   Genes: peg.3123

663. Dipeptide transport via ABC system (gly-asn) (rxn05546), EC 3.A.1.5.-
   H2O [cytosol] + ATP [cytosol] + gly-asn-L [extracellular] → ADP [cytosol] + Phosphate [cytosol] + H+ [cytosol] + gly-asn-L [cytosol]
   Genes: (peg.1059) or (peg.1137 and peg.1138 and peg.1139 and peg.1141) or (peg.1144 and peg.1145 and peg.1146 and peg.1147 and peg.1148) or (peg.1295 and peg.1296 and peg.1297 and peg.1298) or (peg.1302)

664. (S)-Hydroxydecanoyl-CoA:NAD+ oxidoreductase (rxn03244), EC 1.1.1.35
   NAD + (S)-Hydroxydecanoyl-CoA ⇌ NADH + H+ + 3-Oxodecanoyl-CoA  (cytosol)
   Genes: (peg.2420) or (peg.3289)

665. FACOAL170(anteiso) (rxn05251), EC 6.2.1.3
   ATP + CoA + H+ + fa12 → PPi + AMP + fa12coa  (cytosol)
   Genes: (peg.1027) or (peg.1036) or (peg.1720) or (peg.1829) or (peg.2859) or (peg.417)

666. cadmium transport out via ABC system (rxn05516), EC 3.6.3.3, 3.6.3.46, 3.A.3.-.-
   H2O [cytosol] + ATP [cytosol] + Cd2+ [cytosol] → ADP [cytosol] + Phosphate [cytosol] + H+ [cytosol] + Cd2+ [extracellular]
   Genes: (peg.1387) or (peg.3355)

667. cadminum transport out via antiport (rxn05517)
   H+ [extracellular] + K+ [extracellular] + Cd2+ [cytosol] ⇌ H+ [cytosol] + K+ [cytosol] + Cd2+ [extracellular]
   Genes: peg.2667

668. Maltotriose transport via ABC system (rxn05608), EC 3.6.3.18
   H2O [cytosol] + ATP [cytosol] + Amylotriose [extracellular] → ADP [cytosol] + Phosphate [cytosol] + H+ [cytosol] + Amylotriose [cytosol]
   Genes: (peg.3420 and peg.3421 and peg.3422) or (peg.3465 and peg.3466 and peg.3467)

669. cytosine transport in via proton symport (rxn05527)
   H+ [extracellular] + Cytosine [extracellular] ⇌ H+ [cytosol] + Cytosine [cytosol]
   Genes: (peg.3654) or (peg.3876)

670. trans-4-Hydroxy-L-proline:NAD+ 5-oxidoreductase (rxn02356), EC 1.5.1.2
   NAD + trans-4-Hydroxy-L-proline ⇌ NADH + H+ + 3-Hydroxy-L-1-pyrroline-5-carboxylate  (cytosol)
   Genes: peg.1293

671. trans-4-Hydroxy-L-proline:NADP+ 5-oxidoreductase (rxn02358), EC 1.5.1.2
   NADP + trans-4-Hydroxy-L-proline ⇌ NADPH + H+ + 3-Hydroxy-L-1-pyrroline-5-carboxylate  (cytosol)
   Genes: peg.1293

672. dihydoorotic acid dehydrogenase (quinone8) (rxn08335), EC 1.3.3.1
   S-Dihydroorotate + Ubiquinone-8 → Orotate + Ubiquinol-8  (cytosol)
   Genes: peg.1555 and peg.1556

673. 2-dehydro-3-deoxy-D-gluconate transport via proton symport, reversible (rxn05681)
   H+ [extracellular] + 2-keto-3-deoxygluconate [extracellular] ⇌ H+ [cytosol] + 2-keto-3-deoxygluconate [cytosol]
   Genes: peg.2214

674. FE3t4 (rxn05292)
   fe3 [extracellular] → fe3 [cytosol]
   Genes: peg.3831 and peg.3832

675. L-methionine S-oxide transport via ABC system (rxn05613)
   H2O [cytosol] + ATP [cytosol] + L-Methionine S-oxide [extracellular] → ADP [cytosol] + Phosphate [cytosol] + H+ [cytosol] + L-Methionine S-oxide [cytosol]
   Genes: (peg.3045) or (peg.3278 and peg.3279 and peg.3280) or (peg.911)

676. succinate dehyrdogenase (rxn10126)
   FADH2 + Ubiquinone-8 → FAD + Ubiquinol-8  (cytosol)
   Genes: peg.2846 and peg.2847 and peg.2848

677. Butyro-betaine ABC transport (rxn05193)
   H2O [cytosol] + ATP [cytosol] + Butyro-betaine [extracellular] → ADP [cytosol] + Phosphate [cytosol] + H+ [cytosol] + Butyro-betaine [cytosol]
   Genes: peg.299 and peg.300 and peg.301

678. transport of (r)-3-hydroxybutanoate [extraorganism-cytosol](passive) (rxn12405)
   (R)-3-Hydroxybutanoate [extracellular] ⇌ (R)-3-Hydroxybutanoate [cytosol]
   Genes: peg.3905

679. dCMP aminohydrolase (rxn01217), EC 3.5.4.12
   H2O + H+ + dCMP → NH3 + dUMP  (cytosol)
   Genes: peg.2561

680. 5'-nucleotidase (dUMP) (rxn01521), EC 3.1.3.5
   H2O + dUMP → Phosphate + H+ + Deoxyuridine  (cytosol)
   Genes: (peg.3243) or (peg.733) or (peg.784)

681. deoxyuridine transport in via proton symport (rxn09685)
   H+ [extracellular] + Deoxyuridine [extracellular] ⇌ H+ [cytosol] + Deoxyuridine [cytosol]
   Genes: (peg.3224 and peg.3907) or (peg.3907 and peg.3946)

682. arsenobetaine transport in via ABC system (rxn05504)
   H2O [cytosol] + ATP [cytosol] + ARSENOBETAINE [extracellular] → ADP [cytosol] + Phosphate [cytosol] + H+ [cytosol] + ARSENOBETAINE [cytosol]
   Genes: peg.299 and peg.300 and peg.301

683. Lysophospholipase L1 (2-acylglycerophosphoethanolamine, n-C18:0) (periplasm) (rxn08808), EC 3.1.1.5
   H2O + H+ + L-2-Lysophosphatidylethanolamine → Glycerophosphoethanolamine + ocdca  (cytosol)
   Genes: peg.3054

684. (S)-Hydroxyhexanoyl-CoA hydro-lyase (rxn03250), EC 4.2.1.17
   (S)-Hydroxyhexanoyl-CoA ⇌ H2O + (2E)-Hexenoyl-CoA  (cytosol)
   Genes: (peg.1719) or (peg.2857)

685. acyl-CoA dehydrogenase (hexanoyl-CoA) (rxn10010), EC 1.3.99.3
   NADH + H+ + (2E)-Hexenoyl-CoA → NAD + Hexanoyl-CoA  (cytosol)
   Genes: (peg.3287) or (peg.3724) or (peg.452)

686. Dipeptide transport via ABC system (gly-asp) (rxn05537), EC 3.6.3.23
   H2O [cytosol] + ATP [cytosol] + gly-asp-L [extracellular] → ADP [cytosol] + Phosphate [cytosol] + H+ [cytosol] + gly-asp-L [cytosol]
   Genes: (peg.1059) or (peg.1137 and peg.1138 and peg.1139 and peg.1141) or (peg.1144 and peg.1145 and peg.1146 and peg.1147 and peg.1148) or (peg.1295 and peg.1296 and peg.1297 and peg.1298) or (peg.1302)

687. cysteate transport via ABC system (rxn05599)
   H2O [cytosol] + ATP [cytosol] + L-Cysteate [extracellular] → ADP [cytosol] + Phosphate [cytosol] + H+ [cytosol] + L-Cysteate [cytosol]
   Genes: peg.882 and peg.883 and peg.884

688. Mercury (Hg+2) ABC transporter (rxn10343)
   H2O [cytosol] + ATP [cytosol] + Hg2+ [cytosol] → ADP [cytosol] + Phosphate [cytosol] + H+ [cytosol] + Hg2+ [extracellular]
   Genes: (peg.1387) or (peg.3355)

689. Ferrichrome ABC transport (rxn05188)
   H2O [cytosol] + ATP [cytosol] + Ferrichrome [extracellular] → ADP [cytosol] + Phosphate [cytosol] + H+ [cytosol] + Ferrichrome [cytosol]
   Genes: (peg.1033) or (peg.3336 and peg.3337 and peg.3338 and peg.3339) or (peg.381 and peg.382 and peg.383 and peg.384) or (peg.749 and peg.750 and peg.751 and peg.752)

690. butanesulfonate transport via ABC system (rxn05512)
   H2O [cytosol] + ATP [cytosol] + butanesulfonate [extracellular] → ADP [cytosol] + Phosphate [cytosol] + H+ [cytosol] + butanesulfonate [cytosol]
   Genes: peg.882 and peg.883 and peg.884

691. ATP pyrophosphate-lyase (cyclizing) (rxn00065), EC 4.6.1.1
   ATP → PPi + cAMP  (cytosol)
   Genes: peg.1159

692. sulfate transport in via proton symport (rxn05651), EC 2.A.53.-.-
   Sulfate [extracellular] + H+ [extracellular] ⇌ Sulfate [cytosol] + H+ [cytosol]
   Genes: (peg.1560) or (peg.158) or (peg.3472)

693. ATP:GTP 3'-pyrophosphotransferase (rxn00303), EC 2.7.6.5
   ATP + GTP ⇌ AMP + Guanosine 5'-triphosphate,3'-diphosphate  (cytosol)
   Genes: (peg.1161) or (peg.2763)

694. galactarate transport in via proton symport (rxn05565), EC 2.A.3.1.-
   H+ [extracellular] + D-Mucic acid [extracellular] ⇌ H+ [cytosol] + D-Mucic acid [cytosol]
   Genes: peg.249

695. hexanesulfonate transport via ABC system (rxn05585)
   H2O [cytosol] + ATP [cytosol] + hexanesulfonate [extracellular] → ADP [cytosol] + Phosphate [cytosol] + H+ [cytosol] + hexanesulfonate [cytosol]
   Genes: peg.882 and peg.883 and peg.884

696. galacturonate transport in via proton symport (rxn05673), EC 2.A.1.14.-
   H+ [extracellular] + D-Galacturonate [extracellular] ⇌ H+ [cytosol] + D-Galacturonate [cytosol]
   Genes: peg.1237

697. Undecaprenyl-diphospho-N-acetylmuramoyl-(N-acetylglucosamine)- (rxn03406), EC 6.3.1.2
   ATP + NH3 + Undecaprenyl-diphospho-N-acetylmuramoyl-(N-acetylglucosamine)-L-alanyl-D-glutamyl-L-lysyl-D-alanyl-D-alanine → ADP + Phosphate + H+ + Undecaprenyl-diphospho-N-acetylmuramoyl-(N-acetylglucosamine)-L-alanyl-D-glutaminyl-L-lysyl-D-alanyl-D-alanine  (cytosol)
   Genes: peg.1750

698. Dipeptide transport via ABC system (ala-gly) (rxn05542), EC 3.6.3.23, 3.A.1.5.-
   H2O [cytosol] + ATP [cytosol] + L-alanylglycine [extracellular] → ADP [cytosol] + Phosphate [cytosol] + H+ [cytosol] + L-alanylglycine [cytosol]
   Genes: (peg.1059) or (peg.1137 and peg.1138 and peg.1139 and peg.1141) or (peg.1144 and peg.1145 and peg.1146 and peg.1147 and peg.1148) or (peg.1295 and peg.1296 and peg.1297 and peg.1298) or (peg.1302)

699. MOPS transport via ABC system (rxn05620)
   H2O [cytosol] + ATP [cytosol] + MOPS [extracellular] → ADP [cytosol] + Phosphate [cytosol] + H+ [cytosol] + MOPS [cytosol]
   Genes: peg.882 and peg.883 and peg.884

700. (S)-Hydroxydecanoyl-CoA hydro-lyase (rxn03245), EC 4.2.1.17
   (S)-Hydroxydecanoyl-CoA ⇌ H2O + (2E)-Decenoyl-CoA  (cytosol)
   Genes: (peg.1719) or (peg.2857)

701. acyl-CoA dehydrogenase (decanoyl-CoA) (rxn10012), EC 1.3.99.3
   NADH + H+ + (2E)-Decenoyl-CoA → NAD + Decanoyl-CoA  (cytosol)
   Genes: (peg.3287) or (peg.3724) or (peg.452)

702. O-Phospho-4-hydroxy-L-threonine phospho-lyase (adding water) (rxn03446), EC 4.2.3.1
   H2O + 4-(Phosphonooxy)-threonine → Phosphate + H+ + 4-Hydroxy-L-threonine  (cytosol)
   Genes: peg.3231

703. inositol transport in via proton symport (rxn05593)
   H+ [extracellular] + L-Inositol [extracellular] ⇌ H+ [cytosol] + L-Inositol [cytosol]
   Genes: (peg.3976) or (peg.3986) or (peg.623)

704. 4-Guanidinobutanamide amidohydrolase (rxn02275), EC 3.5.1.4
   H2O + 4-Guanidinobutanamide → NH3 + 4-Guanidinobutanoate  (cytosol)
   Genes: peg.1359

705. Cob(1)alamin transport via ABC system (rxn10147), EC 3.6.3.33
   H2O [cytosol] + ATP [cytosol] + Cbl [extracellular] → ADP [cytosol] + Phosphate [cytosol] + H+ [cytosol] + Cbl [cytosol]
   Genes: peg.3322 and peg.3323 and peg.3324

706. deoxyinosine transport in via proton symport (rxn09687)
   H+ [extracellular] + Deoxyinosine [extracellular] ⇌ H+ [cytosol] + Deoxyinosine [cytosol]
   Genes: (peg.3224 and peg.3907) or (peg.3907 and peg.3946)

707. Thiamine transport in via proton symport (rxn09657)
   H+ [extracellular] + Thiamin [extracellular] → H+ [cytosol] + Thiamin [cytosol]
   Genes: peg.3654

708. 2-phenylacetamide amidohydrolase (rxn01843), EC 3.5.1.4
   H2O + H+ + 2-Phenylacetamide ⇌ NH3 + PACT  (cytosol)
   Genes: peg.1359

709. cytochrome oxidase bo3 (ubiquinol-8: 2.5 protons) (rxn10113)
   0.5 O2 [cytosol] + 2.5 H+ [cytosol] + Ubiquinol-8 [cytosol] → H2O [cytosol] + 2.5 H+ [extracellular] + Ubiquinone-8 [cytosol]
   Genes: (peg.2848) or (peg.3074) or (peg.3878 and peg.3879 and peg.3880 and peg.3881)

710. L-tryptophan transport in via proton symport (rxn05663), EC 2.A.3.1.-
   L-Tryptophan [extracellular] + H+ [extracellular] ⇌ L-Tryptophan [cytosol] + H+ [cytosol]
   Genes: peg.1001

711. Carnitine-ABC transport (rxn05180)
   H2O [cytosol] + ATP [cytosol] + Carnitine [extracellular] → ADP [cytosol] + Phosphate [cytosol] + H+ [cytosol] + Carnitine [cytosol]
   Genes: peg.3386 and peg.3387 and peg.3388 and peg.3389

712. Proton sodium antiport (rxn05209)
   H+ [cytosol] + Na+ [extracellular] ⇌ H+ [extracellular] + Na+ [cytosol]
   Genes: peg.3163 and peg.3164 and peg.3165 and peg.3166 and peg.3167 and peg.3168 and peg.3169

713. Dipeptide transport via ABC system (gly-met) (rxn05535), EC 3.6.3.23, 3.A.1.5.-
   H2O [cytosol] + ATP [cytosol] + Gly-Met [extracellular] → ADP [cytosol] + Phosphate [cytosol] + H+ [cytosol] + Gly-Met [cytosol]
   Genes: (peg.1059) or (peg.1137 and peg.1138 and peg.1139 and peg.1141) or (peg.1144 and peg.1145 and peg.1146 and peg.1147 and peg.1148) or (peg.1295 and peg.1296 and peg.1297 and peg.1298) or (peg.1302)

714. mRNA synthesis (rxn05295)
   0.7706 ATP + 0.9496 GTP + 0.5853 CTP + 0.6331 UTP ⇌ 2.9386 PPi + mRNA  (cytosol)
   Genes: peg.107 and peg.108 and peg.143 and peg.1595 and peg.1605 and peg.1663 and peg.2249 and peg.2524 and peg.2752 and peg.4046 and peg.4047 and peg.4111 and peg.893

715. UDP-N-acetyl-D-glucosamine 4-epimerase (rxn00295), EC 5.1.3.7
   UDP-N-acetylglucosamine ⇌ UDP-N-acetyl-D-galactosamine  (cytosol)
   Genes: peg.3891

716. (S)-Hydroxyhexanoyl-CoA:NAD+ oxidoreductase (rxn03249), EC 1.1.1.35
   NAD + (S)-Hydroxyhexanoyl-CoA ⇌ NADH + H+ + 3-Oxohexanoyl-CoA  (cytosol)
   Genes: (peg.2420) or (peg.3289)

717. DADNt2 (rxn05317)
   H+ [extracellular] + Deoxyadenosine [extracellular] ⇌ H+ [cytosol] + Deoxyadenosine [cytosol]
   Genes: (peg.3224 and peg.3907) or (peg.3907 and peg.3946)

718. anteisopentadecanoyl-UDP-glucosyltransferase (monoglucosyl) (rxn10287)
   UDP-glucose + 1,2-Dianteisopentadecanoyl-sn-glycerol ⇌ UDP + Monoglucosyl-1,2 dianteisopentadecanoylglycerol  (cytosol)
   Genes: peg.2198

719. anteisopentadecanoyl-UDP-glucosyltransferase (diglucosyl) (rxn10278)
   UDP-glucose + Monoglucosyl-1,2 dianteisopentadecanoylglycerol ⇌ UDP + Diglucosyl-1,2 dianteisopentadecanoylglycerol  (cytosol)
   Genes: peg.2198

720. anteisopentadecanoyl-lipoteichoic acid synthesis (n=24), linked, unsubstituted (rxn10296), EC 2.7.8.12
   24 CDPglycerol + Diglucosyl-1,2 dianteisopentadecanoylglycerol ⇌ 24 CMP + Anteisopentadecanoyllipoteichoic acid (n=24), linked, unsubstituted  (cytosol)
   Genes: peg.3579

721. anteisopentadecanoyl-lipoteichoic acid synthesis (n=24), linked, glucose substituted (rxn10305), EC 2.4.1.52
   24 UDP-glucose + Anteisopentadecanoyllipoteichoic acid (n=24), linked, unsubstituted ⇌ 24 UDP + Anteisopentadecanoyllipoteichoic acid (n=24), linked, glucose substituted  (cytosol)
   Genes: peg.3580

722. anteisopentadecanoyl-lipoteichoic acid synthesis (n=24), linked, N-acetylglucosamine substituted (rxn10314), EC 2.7.8.-
   24 UDP-N-acetylglucosamine + Anteisopentadecanoyllipoteichoic acid (n=24), linked, unsubstituted ⇌ 24 UDP + Anteisopentadecanoyllipoteichoic acid (n=24), linked, N-acetyl-D-glucosamine  (cytosol)
   Genes: peg.3559

723. anteisopentadecanoyl-lipoteichoic acid synthesis (n=24), unlinked, D-alanine substituted (rxn10323)
   24 ATP + H+ + 24 D-Alanine + Anteisopentadecanoyllipoteichoic acid (n=24), linked, unsubstituted → 24 PPi + 24 AMP + Anteisopentadecanoyllipoteichoic acid (n=24), linked, D-alanine substituted  (cytosol)
   Genes: peg.3858

724. Dipeptide transport via ABC system (ala-his) (rxn05543), EC 3.6.3.23, 3.A.1.5.-
   H2O [cytosol] + ATP [cytosol] + Ala-His [extracellular] → ADP [cytosol] + Phosphate [cytosol] + H+ [cytosol] + Ala-His [cytosol]
   Genes: (peg.1059) or (peg.1137 and peg.1138 and peg.1139 and peg.1141) or (peg.1144 and peg.1145 and peg.1146 and peg.1147 and peg.1148) or (peg.1295 and peg.1296 and peg.1297 and peg.1298) or (peg.1302)

725. Cysteine uptake (rxn05237), EC 3.6.3.21
   H2O [cytosol] + ATP [cytosol] + L-Cysteine [extracellular] → ADP [cytosol] + Phosphate [cytosol] + H+ [cytosol] + L-Cysteine [cytosol]
   Genes: peg.3955

726. arginine/ornithine antiporter (rxn10131)
   L-Arginine [extracellular] + Ornithine [cytosol] ⇌ L-Arginine [cytosol] + Ornithine [extracellular]
   Genes: peg.3340

727. L-Arginine,NADPH:oxygen oxidoreductase (nitric-oxide-forming) (rxn00400), EC 1.14.13.39
   NADPH + O2 + L-Arginine → H2O + NADP + N-(omega)-Hydroxyarginine  (cytosol)
   Genes: peg.763

728. stearoyl-UDP-glucosyltransferase (monoglucosyl) (rxn10282)
   UDP-glucose + 1,2-Diacyl-sn-glycerol dioctadecanoyl ⇌ UDP + Monoglucosyl-1,2 distearoylglycerol  (cytosol)
   Genes: peg.2198

729. stearoyl-UDP-glucosyltransferase (diglucosyl) (rxn10273)
   UDP-glucose + Monoglucosyl-1,2 distearoylglycerol ⇌ UDP + Diglucosyl-1,2 distearoylglycerol  (cytosol)
   Genes: peg.2198

730. stearoyl-lipoteichoic acid synthesis (n=24), linked, unsubstituted (rxn10291), EC 2.7.8.12
   24 CDPglycerol + Diglucosyl-1,2 distearoylglycerol ⇌ 24 CMP + Stearoyllipoteichoic acid (n=24), linked, unsubstituted  (cytosol)
   Genes: peg.3579

731. stearoyl-lipoteichoic acid synthesis (n=24), unlinked, D-alanine substituted (rxn10318)
   24 ATP + 24 D-Alanine + Stearoyllipoteichoic acid (n=24), linked, unsubstituted → 24 PPi + 24 AMP + Stearoyllipoteichoic acid (n=24), linked, D-alanine substituted  (cytosol)
   Genes: peg.3858